Cardiolipin Biosynthesis CL(a-13:0/i-17:0/18:2(9Z,11Z)/a-15:0)[rac] (PW468907)

Organism: Homo sapiens
Category: Metabolic

Reactions among these elements:
1. Dihydroxyacetone phosphate + NADH => Glycerol 3-phosphate + NAD; catalyst: Glycerol-3-phosphate dehydrogenase [NAD(+)], cytoplasmic (GPD1)
2. Anteisotridecanoyl-CoA + Glycerol 3-phosphate => Coenzyme A + LysoPA(a-13:0/0:0); catalyst: Glycerol-3-phosphate acyltransferase (GPAM)
3. LysoPA(a-13:0/0:0) + Isoheptadecanoyl-CoA => PA(a-13:0/i-17:0) + Coenzyme A; catalyst: 1-Acyl-sn-glycerol-3-phosphate acyltransferase epsilon (AGPAT5)
4. Cytidine triphosphate + PA(a-13:0/i-17:0) => Pyrophosphate + CDP-DG(a-13:0/i-17:0); catalyst: Phosphatidate cytidylyltransferase 2 (CDS2)
5. CDP-DG(a-13:0/i-17:0) + Glycerol 3-phosphate => PGP(a-13:0/i-17:0) + Cytidine monophosphate; catalyst: CDP-diacylglycerol--glycerol-3-phosphate 3-phosphatidyltransferase, mitochondrial (PGS1)

Proteins:
Glycerol-3-phosphate dehydrogenase [NAD(+)], cytoplasmic (GPD1, P21695); 1-Acyl-sn-glycerol-3-phosphate acyltransferase epsilon (AGPAT5, Q9NUQ2); Phosphatidate cytidylyltransferase 2 (CDS2, O95674); CDP-diacylglycerol--glycerol-3-phosphate 3-phosphatidyltransferase, mitochondrial (PGS1, Q32NB8); Phosphatidylglycerophosphatase and protein-tyrosine phosphatase 1 (PTPMT1, Q8WUK0); Cardiolipin synthase (CRLS1, Q9UJA2); Glycerol-3-phosphate acyltransferase

Genes in the diagram:
GPAM

Metabolites:
Anteisotridecanoyl-CoA; CDP-DG(18:2(9Z,11Z)/a-15:0); CDP-DG(a-13:0/i-17:0); Coenzyme A; Cytidine monophosphate; Cytidine triphosphate; Dihydroxyacetone phosphate; Glycerol 3-phosphate; Hydrogen Ion; Isoheptadecanoyl-CoA; LysoPA(a-13:0/0:0); NAD; NADH; PA(a-13:0/i-17:0); PG(16:0/16:0); PGP(a-13:0/i-17:0); Phosphate; Pyrophosphate; Water

Description:
Cardiolipin (CL) is an important component of the inner mitochondrial membrane where it constitutes about 20% of the total lipid composition. It is essential for the optimal function of numerous enzymes that are involved in mitochondrial energy metabolism (Wikipedia). Cardiolipin biosynthesis occurs mainly in the mitochondria, but there also exists an alternative synthesis route for CDP-diacylglycerol that takes place in the endoplasmic reticulum. This second route may supplement this pathway. All membrane-localized enzymes are coloured dark green in the image. First, dihydroxyacetone phosphate (or glycerone phosphate) from glycolysis is used by the cytosolic enzyme glycerol-3-phosphate dehydrogenase [NAD(+)] to synthesize sn-glycerol 3-phosphate. Second, the mitochondrial outer membrane enzyme glycerol-3-phosphate acyltransferase esterifies an acyl-group to the sn-1 position of sn-glycerol 3-phosphate to form 1-acyl-sn-glycerol 3-phosphate (lysophosphatidic acid or LPA). Third, the enzyme 1-acyl-sn-glycerol-3-phosphate acyltransferase converts LPA into phosphatidic acid (PA or 1,2-diacyl-sn-glycerol 3-phosphate) by esterifying an acyl-group to the sn-2 position of the glycerol backbone. PA is then transferred to the inner mitochondrial membrane to continue cardiolipin synthesis. Fourth, magnesium-dependent phosphatidate cytidylyltransferase catalyzes the conversion of PA into CDP-diacylglycerol. Fifth, CDP-diacylglycerol--glycerol-3-phosphate 3-phosphatidyltransferase synthesizes phosphatidylglycerophosphate (PGP). Sixth, phosphatidylglycerophosphatase and protein-tyrosine phosphatase dephosphorylates PGP to form phosphatidylglycerol (PG). Last, cardiolipin synthase catalyzes the synthesis of cardiolipin by transferring a phosphatidyl group from a second CDP-diacylglycerol to PG. It requires a divalent metal cation cofactor.

References:
PMID 16678169, PMID 21173190, PMID 22409430, PMID 16460752